Model Exported from COBRA Toolbox (Chao-NNU/Pan-genome-sacle-metabolic-model-of-Aspergillus): Reactions with no subsystem (part 3 of 6)
Organism: Aspergillus oryzae
1206 reactions and 641 genes.

386. palmitoyl-CoA hydrolase (3.1.2.2|3.1.2.20) (UF01589_C)
   (9Z)-palmitoleoyl-CoA + H2O → (9Z)-hexadecenoate + coenzyme A(4-) + H+  (cytosol)
   Genes: GMF93322.1 or GMF84292.1

387. artificial (UF02397_C)
   0.5665 (9Z)-palmitoleoyl-CoA + 0.2503 (9Z)-oleoyl-CoA + 0.1533 palmitoyl-CoA(4-) + 0.0184 stearoyl-CoA(4-) + 0.0115 myristoyl-CoA(4-) → acyl-CoA  (cytosol)

388. acyl-CoA:1.2-diacyl-sn-glycerol O-acyltransferase (2.3.1.20) (UF00969_C)
   1,2-diacyl-sn-glycerol + acyl-CoA + 2 H+ → coenzyme A(4-) + triglyceride  (cytosol)
   Genes: GMF83429.1

389. triacylglycerol acylhydrolase (3.1.1.3) (UF01528_C)
   H2O + triglyceride → 1,2-diacyl-sn-glycerol + fatty acid  (cytosol)
   Genes: GMF97022.1

390. (2.7.8.2) (UF01487_C)
   1,2-diacyl-sn-glycerol + CDP-choline(1-) → CMP(2-) + 1,2-diacyl-sn-glycero-3-phosphocholine  (cytosol)
   Genes: GMF86472.1

391. phosphatidylcholine 1-acylhydrolase (3.1.1.32) (UF01533_C)
   H2O + 1,2-diacyl-sn-glycero-3-phosphocholine → 2-acyl-sn-glycero-3-phosphocholine(1+) + fatty acid  (cytosol)
   Genes: GMF87896.1

392. 2-Acyl-sn-glycero-3-phosphocholine acylhydrolase (3.1.1.5) (UF01542_C)
   2-acyl-sn-glycero-3-phosphocholine(1+) + H2O → fatty acid + sn-glycero-3-phosphocholine + H+  (cytosol)
   Genes: GMF85210.1 or GMF85003.1

393. sn-Glycero-3-phosphocholine glycerophosphohydrolase (3.1.4.2|3.1.4.46) (UF01701_C)
   sn-glycero-3-phosphocholine + H2O → choline + sn-glycerol 3-phosphate(2-) + H+  (cytosol)
   Genes: GMF86741.1

394. carnitine monooxygenase (1.14.13.239) (UF00397_C)
   choline + NADPH(4-) + dioxygen → glycolaldehyde + H2O + NADP(3-) + trimethylamine  (cytosol)
   Genes: GMF83989.1

395. ATP:choline phosphotransferase (2.7.1.32) (UF01330_C)
   ATP(4-) + choline → ADP(3-) + choline phosphate(1-) + H+  (cytosol)
   Genes: GMF87564.1

396. CTP:choline-phosphate cytidylyltransferase (2.7.7.15) (UF01471_C)
   choline phosphate(1-) + CTP(4-) + H+ → CDP-choline(1-) + diphosphate(3-)  (cytosol)
   Genes: GMF85083.1

397. phosphatidylcholine acylhydrolase (3.1.1.4|3.1.1.5) (UF01535_C), EC 3.1.1.32
   2 H2O + 1,2-diacyl-sn-glycero-3-phosphocholine → 2 fatty acid + sn-glycero-3-phosphocholine + H+  (cytosol)
   Genes: GMF85210.1 or GMF85003.1

398. phosphatidylcholine 2-acylhydrolase (3.1.1.4) (UF01536_C)
   H2O + 1,2-diacyl-sn-glycero-3-phosphocholine → 1-O-acyl-sn-glycero-3-phosphocholine(1+) + fatty acid  (cytosol)
   Genes: GMF87526.1

399. 1-Acyl-sn-glycero-3-phosphocholine acylhydrolase (3.1.1.5) (UF01541_C)
   1-O-acyl-sn-glycero-3-phosphocholine(1+) + H2O → fatty acid + sn-glycero-3-phosphocholine + H+  (cytosol)
   Genes: GMF85210.1 or GMF85003.1

400. phosphatidylcholine phosphatidohydrolase (3.1.4.4) (UF01707_C)
   H2O + 1,2-diacyl-sn-glycero-3-phosphocholine → choline + 2 H+ + phosphatidate  (cytosol)
   Genes: GMF93065.1

401. CTP:phosphatidate cytidyltransferase (2.7.7.41) (UF01478_C)
   CTP(4-) + H+ + phosphatidate → CDP-diacylglycerol(2-) + diphosphate(3-)  (cytosol)
   Genes: GMF88175.1 or GMF84717.1

402. CDP-diacylglycerol:myo-inositol 3-phosphatidyltransferase (2.7.8.11) (UF01485_C)
   CDP-diacylglycerol(2-) + myo-Inositol → CMP(2-) + H+ + 1-phosphatidyl-1D-myo-inositol(1-)  (cytosol)
   Genes: GMF86982.1

403. ATP:1-phosphatidyl-1D-myo-inositol 3-phosphotransferase (2.7.1.137|2.7.1.154) (UF01295_C), EC 2.7.11.1
   ATP(4-) + 1-phosphatidyl-1D-myo-inositol(1-) → ADP(3-) + H+ + 1-phosphatidyl-1D-myo-inositol 3-phosphate(3-)  (cytosol)
   Genes: GMF86565.1

404. ATP:1-phosphatidyl-1D-myo-inositol-3-phosphate 5-phosphotransferase (2.7.1.150) (UF01299_C)
   ATP(4-) + 1-phosphatidyl-1D-myo-inositol 3-phosphate(3-) → ADP(3-) + H+ + 1-phosphatidyl-1D-myo-inositol 3,5-bisphosphate(5-)  (cytosol)
   Genes: GMF94940.1

405. phosphatidylinositol 3.5-bisphosphate 5-phosphatase (3.1.3.-) (UF01611_C)
   H2O + 1-phosphatidyl-1D-myo-inositol 3,5-bisphosphate(5-) → phosphate + 1-phosphatidyl-1D-myo-inositol 3-phosphate(3-)  (cytosol)

406. 1-Phosphatidyl-1D-myo-inositol 3-phosphate 3-phosphohydrolase (3.1.3.64|3.1.3.67) (UF01662_C)
   H2O + 1-phosphatidyl-1D-myo-inositol 3-phosphate(3-) → phosphate + 1-phosphatidyl-1D-myo-inositol(1-)  (cytosol)
   Genes: GMF92602.1

407. ATP:1-Phosphatidyl-1D-myo-inositol 4-phosphotransferase (2.7.1.67) (UF01376_C)
   ATP(4-) + 1-phosphatidyl-1D-myo-inositol(1-) → ADP(3-) + H+ + 1-phosphatidyl-1D-myo-inositol 4-phosphate(3-)  (cytosol)
   Genes: GMF97241.1

408. ATP:1-phosphatidyl-1D-myo-inositol-4-phosphate 5-phosphotransferase (2.7.1.68) (UF01377_C)
   ATP(4-) + 1-phosphatidyl-1D-myo-inositol 4-phosphate(3-) → ADP(3-) + H+ + 1-phosphatidyl-1D-myo-inositol 4,5-bisphosphate(5-)  (cytosol)
   Genes: GMF93021.1

409. Phosphatidyl-myo-inositol-4.5-bisphosphate 4-phosphohydrolase (3.1.3.36) (UF01634_C)
   H2O + 1-phosphatidyl-1D-myo-inositol 4,5-bisphosphate(5-) → phosphate + 1-phosphatidyl-1D-myo-inositol 4-phosphate(3-)  (cytosol)
   Genes: GMF90242.1 or GMF97356.1

410. phosphatidyl-myo-inositol-4-phosphate 4-phosphohydrolase (3.1.3.-) (UF01612_C)
   H2O + 1-phosphatidyl-1D-myo-inositol 4-phosphate(3-) → phosphate + 1-phosphatidyl-1D-myo-inositol(1-)  (cytosol)

411. 1-Phosphatidyl-D-myo-inositol inositolphosphohydrolase (3.1.4.3|3.1.4.11|4.6.1.13) (UF01705_C)
   H2O + 1-phosphatidyl-1D-myo-inositol(1-) → 1,2-diacyl-sn-glycerol + H+ + 1D-myo-inositol 1-phosphate  (cytosol)
   Genes: GMF89015.1 or GMF89942.1

412. triacylglycerol lipase (3.1.1.3) (UF01527_C)
   1,2-diacyl-sn-glycerol + H2O → 2-monoglyceride + fatty acid  (cytosol)
   Genes: GMF97022.1

413. acyl-CoA:2-acylglycerol O-acyltransferase (2.3.1.22) (UF00970_C)
   2-monoglyceride + acyl-CoA + 2 H+ → 1,2-diacyl-sn-glycerol + coenzyme A(4-)  (cytosol)
   Genes: GMF95420.1

414. 1D-myo-inositol 1-phosphate phosphohydrolase (3.1.3.25) (UF01631_C)
   H2O + 1D-myo-inositol 1-phosphate → myo-Inositol + phosphate  (cytosol)
   Genes: GMF97021.1

415. myo-Inositol:oxygen oxidoreductase (1.13.99.1) (UF00338_C)
   myo-Inositol + dioxygen → D-glucopyranuronate + H2O + H+  (cytosol)
   Genes: GMF95590.1

416. 1-D-Galactosyl-myo-inositol galactohydrolase (3.2.1.22) (UF01724_C)
   D-galactopyranose + myo-Inositol ⇌ alpha-D-galactosyl-(1->3)-1D-myo-inositol + H2O  (cytosol)
   Genes: GMF88646.1 or GMF88117.1 or GMF93631.1

417. 1-phosphatidyl-1D-myo-inositol 1 gram (monounsaturated) (UF02471_TCM)
   H+ + 1-phosphatidyl-1D-myo-inositol(1-) → 0.8214 1-phosphatidyl-1D-myo-inositol 1 gram (monounsaturated)  (cytosol)

418. mannosylinositol phosphoceramide inositolphosphotransferase (2.7.1.-)_0_0_0_0_1_0_0_0_0_1_0_0_0_0_1_0_0_0_0_1_0_0_0_0_1 (UF01261_C)
   2 H+ + mannose-inositol phosphorylceramide, ceramide-3 (24C) + 1-phosphatidyl-1D-myo-inositol(1-) → 1,2-diacyl-sn-glycerol + mannose-(inositol-P)2-ceramide, ceramide-3 (24C)  (cytosol)

419. phospholipase C-type activity (3.1.4.3)_0_0_0_0_1_0_0_0_0_1_0_0_0_0_1_0_0_0_0_1_0_0_0_0_1 (UF01683_C), EC 3.1.4.-
   H2O + mannose-(inositol-P)2-ceramide, ceramide-3 (24C) → ceramide C (C24) + D-mannose inositol phosphate 2  (cytosol)

420. inositol phosphorylceramide synthase (2.7.1.-)_0_0_0_0_1_0_0_0_0_1_0_0_0_0_1_0_0_0_0_1_0_0_0_0_1 (UF01253_C)
   ceramide C (C24) + 1-phosphatidyl-1D-myo-inositol(1-) → 1,2-diacyl-sn-glycerol + inositol phosphorylceramide, ceramide-3 (24C)  (cytosol)

421. Mannosyl phosphorylinositol ceramide synthase (2.4.1.-)_0_0_0_0_1_0_0_0_0_1_0_0_0_0_1_0_0_0_0_1_0_0_0_0_1 (UF01088_C)
   GDP-alpha-D-mannose(2-) + inositol phosphorylceramide, ceramide-3 (24C) → GDP(3-) + H+ + mannose-inositol phosphorylceramide, ceramide-3 (24C)  (cytosol)

422. CDP-diacylglycerol:L-serine 3-phosphatidyltransferase (2.7.8.8) (UF01494_C)
   CDP-diacylglycerol(2-) + L-serine zwitterion → CMP(2-) + H+ + 3-sn-phosphatidyl-L-serine(1-)  (cytosol)
   Genes: GMF90638.1

423. Phsophatidyl-L-serine carboxy-lyase (4.1.1.65) (UF01914_C)
   H+ + 3-sn-phosphatidyl-L-serine(1-) → CO2 + phosphatidylethanolamine zwitterion  (cytosol)
   Genes: GMF84946.1

424. phosphatidylethanolamine 1-acylhydrolase (3.1.1.32) (UF01532_C)
   H2O + phosphatidylethanolamine zwitterion → 2-acyl-sn-glycero-3-phosphoethanolamine + fatty acid  (cytosol)
   Genes: GMF87896.1

425. L-2-Lysophosphatidylethanolamine aldehydohydrolase (3.1.1.5) (UF01540_C)
   2-acyl-sn-glycero-3-phosphoethanolamine + H2O → fatty acid + sn-glycero-3-phosphoethanolamine zwitterion  (cytosol)
   Genes: GMF85210.1 or GMF85003.1

426. sn-Glycero-3-phosphoethanolamine glycerophosphohydrolase (3.1.4.2|3.1.4.46) (UF01702_C)
   sn-glycero-3-phosphoethanolamine zwitterion + H2O → ethanolaminium(1+) + sn-glycerol 3-phosphate(2-) + H+  (cytosol)
   Genes: GMF86741.1

427. phosphatidylethanolamine 2-acylhydrolase (3.1.1.4) (UF01534_C)
   H2O + phosphatidylethanolamine zwitterion → 1-acyl-sn-glycero-3-phosphoethanolamine + fatty acid  (cytosol)
   Genes: GMF87526.1

428. 1-Acyl-sn-glycero-3-phosphoethanolamine aldehydohydrolase (3.1.1.5) (UF01539_C)
   1-acyl-sn-glycero-3-phosphoethanolamine + H2O → fatty acid + sn-glycero-3-phosphoethanolamine zwitterion  (cytosol)
   Genes: GMF85210.1 or GMF85003.1

429. phosphatidylethanolamine zwitterion transport (UF02460_TCM)
   phosphatidylethanolamine zwitterion → 0.7033 phosphatidylethanolamine 1 g (monounsaturated)  (cytosol)

430. 3-sn-phosphatidyl-L-serine(1-) transport (UF02468_TCM)
   H+ + 3-sn-phosphatidyl-L-serine(1-) → 0.7463 phosphoserine 1 g (monounsaturated)  (cytosol)

431. (3.1.3.4) (UF01637_C)
   H2O + phosphatidate → 1,2-diacyl-sn-glycerol + phosphate  (cytosol)
   Genes: GMF96689.1

432. Phosphatidate 1 g (monounsaturated) transport (UF02456_C)
   2 H+ + phosphatidate → 0.6582 phosphatidate 1 g (monounsaturated)  (cytosol)

433. Phosphocholine 1 g (monounsaturated) transport (UF02459_TCM)
   1,2-diacyl-sn-glycero-3-phosphocholine → 0.7454 Phosphocholine 1 g (monounsaturated)  (cytosol)

434. sterol O-acyltransferase (2.3.1.26) (UF00981_c)
   acyl-CoA + 9xi-episterol + 2 H+ → coenzyme A(4-) + episterol ester  (cytosol)
   Genes: GMF91356.1

435. sterol estarase (3.1.1.13) (UF01515_c)
   episterol ester + H2O → 9xi-episterol + fatty acid  (cytosol)
   Genes: GMF92702.1

436. episterol,ferrocytochrome b5:oxygen oxidoreductase 5,6-dehydrogenating (1.14.19.20) (UF00445_C)
   9xi-episterol + 2 ferrocytochrome b5 + 2 H+ + dioxygen → 5,7,24(28)-ergostatrienol + 2 ferricytochrome b5 + 2 H2O  (cytosol)
   Genes: GMF94972.1

437. sterol O-acyltransferase (2.3.1.26) (UF00983_c)
   acyl-CoA + fecosterol + 2 H+ → coenzyme A(4-) + fecosterol ester  (cytosol)
   Genes: GMF91356.1

438. sterol estarase (3.1.1.13) (UF01517_c)
   fecosterol ester + H2O → fatty acid + fecosterol  (cytosol)
   Genes: GMF92702.1

439. sterol O-acyltransferase (2.3.1.26) (UF00984_c)
   acyl-CoA + 2 H+ + lanosterol → coenzyme A(4-) + lanosterol ester  (cytosol)
   Genes: GMF91356.1

440. sterol estarase (3.1.1.13) (UF01518_c)
   H2O + lanosterol ester → fatty acid + lanosterol  (cytosol)
   Genes: GMF92702.1

441. (1.14.13.70) (UF00403_c)
   2 H+ + lanosterol + 3 NADPH(4-) + 3 dioxygen → 4,4-dimethyl-5alpha-cholesta-8,14,24-trien-3beta-ol + formate + 4 H2O + 3 NADP(3-)  (cytosol)
   Genes: GMF86496.1 or GMF92217.1

442. 4.4-dimethyl-5a-cholesta-8.24-dien-3b-ol:NADP+ D14-oxidoreductase (1.3.1.70) (UF00602_c)
   4,4-dimethyl-5alpha-cholesta-8,14,24-trien-3beta-ol + H+ + NADPH(4-) → 14-demethyllanosterol + NADP(3-)  (cytosol)
   Genes: GMF85927.1 or GMF84452.1

443. Formate:tetrahydrofolate ligase (ADP-forming) (6.3.4.3) (UF02378_C)
   ATP(4-) + formate + (6S)-5,6,7,8-tetrahydrofolate → 10-formyltetrahydrofolate(2-) + ADP(3-) + phosphate  (cytosol)
   Genes: GMF94688.1

444. 10-Formyltetrahydrofolate amidohydrolase (3.5.1.10) (UF01755_C)
   10-formyltetrahydrofolate(2-) + H2O → formate + H+ + (6S)-5,6,7,8-tetrahydrofolate  (cytosol)
   Genes: GMF83585.1

445. 5.10-Methylenetetrahydrofolate:glycine hydroxymethyltransferase (2.1.2.1) (UF00849_C)
   L-serine zwitterion + (6S)-5,6,7,8-tetrahydrofolate ⇌ glycine zwitterion + H2O + (6R)-5,10-methylenetetrahydrofolate(2-)  (cytosol)
   Genes: GMF87457.1

446. glycine:tRNA(Gly) ligase (AMP-forming) (6.1.1.14) (UF02249_C)
   ATP(4-) + glycine zwitterion + TRNA(Gly) → AMP(2-) + Gly-tRNA(Gly) + diphosphate(3-)  (cytosol)
   Genes: GMF92488.1

447. gamma-L-glutamyl-L-cysteine:glycine ligase (ADP-forming) (6.3.2.3) (UF02365_C)
   ATP(4-) + L-gamma-glutamyl-L-cysteinate(1-) + glycine zwitterion → ADP(3-) + reduced glutathione + phosphate  (cytosol)
   Genes: GMF96348.1 or GMF95894.1

448. S-(hydroxymethyl)glutathione formaldehyde-lyase (glutathione-forming)(4.4.1.22) (UF02148_c)
   formaldehyde + reduced glutathione → H+ + S-(hydroxymethyl)glutathione(1-)  (cytosol)
   Genes: GMF96423.1

449. 5-Phospho-D-ribosylamine:glycine ligase (ADP-forming) (6.3.4.13) (UF02374_C)
   ATP(4-) + glycine zwitterion + 5-phospho-beta-D-ribosylaminium(1-) → ADP(3-) + N(1)-(5-phospho-D-ribosyl)glycinamide(1-) + H+ + phosphate  (cytosol)
   Genes: GMF93435.1

450. succinyl-CoA:glycine C-succinyltransferase (decarboxylating) (2.3.1.37) (UF00992_c)
   glycine zwitterion + succinyl-CoA → 5-amino-4-oxopentanoate + CO2 + coenzyme A(4-)  (cytosol)
   Genes: GMF92534.1

451. 5-aminolevulinate hydro-lyase (adding 5-aminolevulinate and cyclizing porphobilinogen-forming) (4.2.1.24 (UF02092_C)
   2 5-amino-4-oxopentanoate + H+ → 2 H2O + porphobilinogen(1-)  (cytosol)
   Genes: GMF97136.1

452. porphobilinogen:(4-[2-carboxyethyl]-3-[carboxymethyl]pyrrol-2-yl)methyltransferase (hydrolysing) (2.5.1.61) (UF01171_C)
   H2O + 4 porphobilinogen(1-) → hydroxymethylbilane + 4 ammonium  (cytosol)
   Genes: GMF96556.1 or GMF96239.1

453. Hydroxymethylbilane hydro-lyase(cyclizing) (4.2.1.75) (UF02111_C)
   hydroxymethylbilane → H2O + uroporphyrinogen III(8-)  (cytosol)

454. Uroporphyrinogen-III carboxy-lyase (4.1.1.37) (UF01896_C)
   4 H+ + uroporphyrinogen III(8-) → 4 CO2 + coproporphyrinogen III(4-)  (cytosol)
   Genes: GMF93399.1

455. Coproporphyrinogen:oxygen oxidoreductase(decarboxylating) (1.3.3.3) (UF00614_C)
   coproporphyrinogen III(4-) + 2 H+ + dioxygen → 2 CO2 + 2 H2O + protoporphyrinogen(2-)  (cytosol)
   Genes: GMF84680.1

456. protoporphyrinogen-IX:oxygen oxidoreductase (1.3.3.4) (UF00615_c)
   3 dioxygen + protoporphyrinogen(2-) → 3 hydrogen peroxide + protoporphyrin(2-)  (cytosol)
   Genes: GMF89180.1

457. protoheme ferro-lyase (protoporphyrin-forming) (4.99.1.1) (UF02154_c)
   iron(2+) + protoporphyrin(2-) → 2 H+ + ferroheme b  (cytosol)

458. Cytochrome c apocytochrome-c-lyase (4.4.1.17) (UF02146_c)
   ferroheme b ⇌ ferrocytochrome c  (cytosol)
   Genes: GMF84299.1

459. ferrocytochrome-c:hydrogen-peroxide oxidoreductase (1.11.1.5) (UF00311_c)
   2 ferrocytochrome c + hydrogen peroxide → 2 ferricytochrome c + 2 H2O  (cytosol)
   Genes: GMF90445.1 or GMF84523.1

460. zeta-Carotene, hydrogen-donor:oxygen oxidoreductase (1.3.5.6|1.3.99.26|1.3.99.28|1.3.99.30|1.3.99.31) (UF00666_C)
   2 ferricytochrome c + all-trans-zeta-carotene → 2 ferrocytochrome c + neurosporene  (cytosol)
   Genes: GMF86313.1

461. Neurosporene, hydrogen-donor:oxygen oxidoreductase (1.3.5.6|1.3.99.26|1.3.99.30|1.3.99.31) (UF00667_C)
   2 ferricytochrome c + neurosporene → 2 ferrocytochrome c + lycopene  (cytosol)
   Genes: GMF86313.1

462. 15-cis-phytoene:acceptor oxidoreductase (3,4-didehydrolycopene-forming)(1.3.99.30) (UF00721_C)
   2 ferricytochrome c + lycopene → all-trans-3,4-didehydrolycopene + 2 ferrocytochrome c  (cytosol)
   Genes: GMF86313.1

463. lycopene cyclase (5.5.1.19) (UF02241_C)
   all-trans-3,4-didehydrolycopene → torulene  (cytosol)
   Genes: GMF86314.1

464. torulene:oxygen 4'.5'-oxidoreductase (bond-cleaving) (1.13.11.59) (UF00330_C)
   dioxygen + torulene → 3-methyl-2-butenal + 4'-apo-beta-carotenal  (cytosol)
   Genes: GMF84441.1

465. 4'-apo-beta.psi-carotenal:NAD+ oxidoreductase (1.2.1.82) (UF00535_C)
   4'-apo-beta-carotenal + H2O + NAD(1-) → H+ + NADH(2-) + neurosporaxanthin  (cytosol)
   Genes: GMF90769.1 or GMF86516.1

466. ammonia:NAD+ oxidoreductase (1.7.1.4|1.7.1.15) (UF00803_C)
   5 H+ + 3 NADH(2-) + nitrite → 2 H2O + 3 NAD(1-) + ammonium  (cytosol)
   Genes: GMF85054.1

467. L-lysine:NAD+ 6-oxidoreductase (deaminating) (1.4.1.18) (UF00727_C)
   H2O + L-lysinium + NAD(1-) → L-2-aminoadipate 6-semialdehyde + H+ + NADH(2-) + ammonium  (cytosol)
   Genes: GMF95437.1

468. ATP:NADH 2'-phosphotransferase (2.7.1.86) (UF01399_C)
   ATP(4-) + NADH(2-) → ADP(3-) + H+ + NADPH(4-)  (cytosol)
   Genes: GMF92485.1

469. (R)-Pantoate:NADP+ 2-oxidoreductase (1.1.1.169) (UF00062_C)
   2-dehydropantoate + H+ + NADPH(4-) → NADP(3-) + (R)-pantoate  (cytosol)
   Genes: GMF96269.1

470. (R)-Pantoate:beta-alanine ligase (AMP-forming) (6.3.2.1) (UF02360_C)
   beta-alanine zwitterion + ATP(4-) + (R)-pantoate → AMP(2-) + H+ + (R)-pantothenate + diphosphate(3-)  (cytosol)
   Genes: GMF86815.1

471. ATP:pantothenate 4'-phosphotransferase (2.7.1.33) (UF01331_C)
   ATP(4-) + (R)-pantothenate → (R)-4'-phosphonatopantothenate(3-) + ADP(3-) + H+  (cytosol)
   Genes: GMF86356.1

472. (R)-4'-phosphopantothenate:L-cysteine ligase (ATP-utilizing) (6.3.2.51) (UF02368_C)
   (R)-4'-phosphonatopantothenate(3-) + ATP(4-) + L-cysteine zwitterion → N-[(R)-4-phosphonatopantothenoyl]-L-cysteinate(3-) + AMP(2-) + H+ + diphosphate(3-)  (cytosol)
   Genes: GMF86350.1

473. N-[(R)-4'-Phosphopantothenoyl]-L-cysteine carboxy-lyase (4.1.1.36) (UF01895_C)
   N-[(R)-4-phosphonatopantothenoyl]-L-cysteinate(3-) + H+ → CO2 + D-pantetheine 4'-phosphate(2-)  (cytosol)
   Genes: GMF89481.1

474. ATP:pantetheine-4'-phosphate adenylyltransferase (2.7.7.3) (UF01475_C)
   ATP(4-) + H+ + D-pantetheine 4'-phosphate(2-) → 3'-dephospho-CoA(2-) + diphosphate(3-)  (cytosol)
   Genes: GMF84472.1

475. ATP:dephospho-CoA 3'-phosphotransferase (2.7.1.24) (UF01321_C)
   ATP(4-) + 3'-dephospho-CoA(2-) → ADP(3-) + coenzyme A(4-) + H+  (cytosol)
   Genes: GMF89466.1

476. Dephospho-CoA nucleotidohydrolase (3.6.1.9) (UF01858_C)
   3'-dephospho-CoA(2-) + H2O → AMP(2-) + 2 H+ + D-pantetheine 4'-phosphate(2-)  (cytosol)
   Genes: GMF87005.1

477. 4-coumaryl alcohol:NADP+ oxidoreductase (1.1.1.195) (UF00073_C)
   4-coumaric aldehyde + H+ + NADPH(4-) → 4-coumaryl alcohol + NADP(3-)  (cytosol)
   Genes: GMF96657.1 or GMF95426.1

478. (1.2.3.-) (UF00542_C)
   4-coumaryl alcohol + dioxygen → 4-coumaric aldehyde + hydrogen peroxide  (cytosol)

479. (1.1.1.237) (UF00088_C)
   H+ + NADPH(4-) + keto-phenylpyruvate → NADP(3-) + (R)-3-phenyllactate  (cytosol)
   Genes: GMF90714.1

480. L-homoserine:NADP+ oxidoreductase (1.1.1.3) (UF00118_C)
   L-aspartic acid 4-semialdehyde betaine + H+ + NADPH(4-) → L-homoserine zwitterion + NADP(3-)  (cytosol)
   Genes: GMF85585.1

481. 2,5-diamino-6-(5-phospho-D-ribitylamino)pyrimidin-4(3H)-one:NADP+ 1'-oxidoreductase (1.1.1.302) (UF00120_C)
   2,5-diamino-4-hydroxy-6-(5-phosphonatoribosylamino)pyrimidine + H+ + NADPH(4-) → 2,5-diamino-6-(1-D-ribitylamino)pyrimidin-4(3H)-one 5'-phosphate(2-) + NADP(3-)  (cytosol)
   Genes: GMF94151.1

482. nitric oxide. NADPH2:oxygen oxidoreductase (1.14.12.17) (UF00347_C)
   NADPH(4-) + 2 nitric oxide + 2 dioxygen → H+ + NADP(3-) + 2 nitrate  (cytosol)
   Genes: GMF90475.1

483. nitrite:NADP+ oxidoreductase (1.7.1.2|1.7.1.3) (UF00801_C)
   H+ + NADPH(4-) + nitrate → H2O + NADP(3-) + nitrite  (cytosol)
   Genes: GMF91726.1

484. ammonia:NADP+ oxidoreductase (1.7.1.4) (UF00802_C)
   5 H+ + 3 NADPH(4-) + nitrite → 2 H2O + 3 NADP(3-) + ammonium  (cytosol)
   Genes: GMF85054.1

485. nitrite:acceptor oxidoreductase (1.7.99.-)_0_0_1_0_0_0_0_1_0_0_0_0_1_0_0_0_0_1_0_0_0_0_1_0_0 (UF00808_C)
   nitrate + reduced thioredoxin → H2O + nitrite + oxidized thioredoxin  (cytosol)

486. phenylacetate,[reduced NADPH---hemoprotein reductase]:oxygen oxidoreductase (2-hydroxylating)(1.14.14.54) (UF00369_C)
   H+ + NADPH(4-) + dioxygen + phenylacetate → (2-hydroxyphenyl)acetate + H2O + NADP(3-)  (cytosol)
   Genes: GMF88164.1

487. benzoate.NADPH:oxygen oxidoreductase (2-hydroxylating) (1.14.13.-) (UF00380_C)
   benzoate(1-) + H+ + NADPH(4-) + dioxygen → H2O + NADP(3-) + salicylate  (cytosol)

488. salicylate.NADPH:oxygen oxidoreductase (5-hydroxylating) (1.14.13.172) (UF00388_C)
   H+ + NADPH(4-) + dioxygen + salicylate → 2,5-dihydroxybenzoate + H2O + NADP(3-)  (cytosol)
   Genes: GMF84426.1

489. Gentisate:oxygen 1.2-oxidoreductase (decyclizing) (1.13.11.4) (UF00327_C)
   2,5-dihydroxybenzoate + dioxygen → H+ + 3-maleylpyruvate(2-)  (cytosol)
   Genes: GMF97401.1

490. 3-Maleylpyruvate cis-trans-isomerase (5.2.1.2|5.2.1.4) (UF02163_C)
   3-maleylpyruvate(2-) ⇌ 3-fumarylpyruvate(2-)  (cytosol)
   Genes: GMF89153.1 or GMF92224.1

491. 3-fumarylpyruvate fumarylhydrolase (3.7.1.5|3.7.1.20) (UF01868_C)
   3-fumarylpyruvate(2-) + H2O → fumarate(2-) + H+ + pyruvate  (cytosol)
   Genes: GMF88670.1

492. (S)-dihydroorotate:quinone oxidoreductase (1.3.98.1) (UF00717_C)
   (S)-dihydroorotate + fumarate(2-) → orotate + succinate(2-)  (cytosol)
   Genes: GMF86631.1

493. (S)-malate hydro-lyase (fumarate-forming) (4.2.1.2) (UF02089_C)
   fumarate(2-) + H2O → (S)-malate  (cytosol)
   Genes: GMF96177.1

494. 2-(Nomega-L-arginino)succinate arginine-lyase (fumarate-forming) (4.3.2.1) (UF02136_C)
   (N(omega)-L-arginino)succinate(1-) ⇌ L-argininium + fumarate(2-)  (cytosol)
   Genes: GMF86559.1

495. L-arginine.NADPH:oxygen oxidoreductase (nitric-oxide-forming) (1.14.13.39) (UF00400_C)
   2 L-argininium + H+ + 3 NADPH(4-) + 4 dioxygen → 2 L-citrulline zwitterion + 4 H2O + 3 NADP(3-) + 2 nitric oxide  (cytosol)
   Genes: GMF91889.1

496. L-Citrulline:L-aspartate ligase (AMP-forming) (6.3.4.5) (UF02380_C)
   L-aspartate + ATP(4-) + L-citrulline zwitterion → AMP(2-) + (N(omega)-L-arginino)succinate(1-) + H+ + diphosphate(3-)  (cytosol)
   Genes: GMF83572.1

497. L-Arginine amidinohydrolase (3.5.3.1) (UF01788_C)
   L-argininium + H2O → L-ornithinium(1+) + Urea  (cytosol)
   Genes: GMF89566.1 or GMF85610.1

498. Carbamoyl-phosphate:L-ornithine carbamoyltransferase (2.1.3.3) (UF00861_C)
   carbamoyl phosphate(2-) + L-ornithinium(1+) → L-citrulline zwitterion + H+ + phosphate  (cytosol)
   Genes: GMF84308.1

499. L-ornithine carboxy-lyase (putrescine-forming) (4.1.1.17) (UF01883_C)
   H+ + L-ornithinium(1+) → CO2 + putrescine  (cytosol)
   Genes: GMF84408.1

500. L-ornithine ammonia-lyase (cyclizing L-proline-forming) (4.3.1.12) (UF02128_C)
   L-ornithinium(1+) → ammonium + L-proline zwitterion  (cytosol)
   Genes: GMF89243.1

501. L-proline:tRNA(Pro) ligase (AMP-forming) (6.1.1.15) (UF02250_C)
   ATP(4-) + L-proline zwitterion + TRNA(Pro) → AMP(2-) + diphosphate(3-) + Pro-tRNA(Pro)  (cytosol)
   Genes: GMF96233.1

502. Urea amidohydrolase (3.5.1.5) (UF01775_C)
   H2O + 2 H+ + Urea → CO2 + 2 ammonium  (cytosol)
   Genes: GMF92319.1

503. L-Arginine:tRNA(Arg) ligase (AMP-forming) (6.1.1.19) (UF02254_C)
   L-argininium + ATP(4-) + TRNA(Arg) → AMP(2-) + Arg-tRNA(Arg) + diphosphate(3-)  (cytosol)
   Genes: GMF90773.1

504. L-Alanine:2-oxoglutarate aminotransferase (2.6.1.2) (UF01209_c)
   L-glutamate + pyruvate → 2-oxoglutarate + L-alanine zwitterion  (cytosol)
   Genes: GMF92188.1

505. xanthine.2-oxoglutarate:oxygen oxidoreductase (1.14.11.48) (UF00344_C)
   2-oxoglutarate + dioxygen + 9H-xanthine → CO2 + 2 H+ + succinate(2-) + Urate C5H4N4O3  (cytosol)
   Genes: GMF86311.1

506. urate:oxygen oxidoreductase (1.7.3.3) (UF00807_C)
   H2O + 2 H+ + dioxygen + Urate C5H4N4O3 → 5-hydroxyisouric acid + hydrogen peroxide  (cytosol)
   Genes: GMF97365.1

507. 5-hydroxyisourate amidohydrolase (3.5.2.17) (UF01784_C)
   5-hydroxyisouric acid + H2O → (S)-2-oxo-4-hydroxy-4-carboxy-5-ureidoimidazoline  (cytosol)
   Genes: GMF97135.1

508. 5-hydroxy-2-oxo-4-ureido-2.5-dihydro-1H-imidazole-5-carboxylate carboxy-lyase [(S)-allantoin-forming] (4.1.1.97) (UF01922_C)
   (S)-2-oxo-4-hydroxy-4-carboxy-5-ureidoimidazoline → CO2 + allantoin  (cytosol)
   Genes: GMF95285.1

509. (S)-allantoin amidohydrolase (3.5.2.5) (UF01786_C)
   H2O + allantoin → allantoate + H+  (cytosol)
   Genes: GMF89615.1

510. Allantoate amidinohydrolase (3.5.3.4) (UF01790_C)
   allantoate + H2O → (-)-ureidoglycolate + Urea  (cytosol)
   Genes: GMF90610.1

511. (S)-ureidoglycolate urea-lyase (glyoxylate-forming) (4.3.2.3) (UF02139_C)
   (-)-ureidoglycolate → glyoxylate + Urea  (cytosol)
   Genes: GMF92830.1

512. L-Alanine:glyoxylate aminotransferase (2.6.1.44) (UF01222_C)
   L-alanine zwitterion + glyoxylate → glycine zwitterion + pyruvate  (cytosol)
   Genes: GMF95912.1

513. L-Serine:glyoxylate aminotransferase (2.6.1.45) (UF01223_C)
   glyoxylate + L-serine zwitterion → glycine zwitterion + 3-hydroxypyruvate  (cytosol)
   Genes: GMF97040.1

514. 8-amino-7-oxononanoate synthase (2.3.1.47) (UF01034_C)
   L-alanine zwitterion + H+ + pimeloyl-CoA(5-) → 8-amino-7-oxononanoic acid zwitterion + CO2 + coenzyme A(4-)  (cytosol)
   Genes: GMF97187.1 or GMF84444.1 or GMF92574.1

515. S-Adenosyl-L-methionine:8-amino-7-oxononanoate aminotransferase (2.6.1.62) (UF01232_C)
   8-amino-7-oxononanoic acid zwitterion + S-adenosyl-L-methionine zwitterion + H+ ⇌ S-adenosyl-4-methylthio-2-oxobutanoate + 7,8-diaminononanoate cation  (cytosol)
   Genes: GMF91277.1

516. 7.8-Diaminononanoate:carbon-dioxide cyclo-ligase (6.3.3.3) (UF02373_C)
   ATP(4-) + CO2 + 7,8-diaminononanoate cation → ADP(3-) + dethiobiotin(1-) + 3 H+ + phosphate  (cytosol)
   Genes: GMF92573.1

517. L-Alanine:tRNA(Ala) ligase (AMP-forming) (6.1.1.7) (UF02263_C)
   L-alanine zwitterion + ATP(4-) + TRNA(Ala) → Ala-tRNA(Ala) + AMP(2-) + diphosphate(3-)  (cytosol)
   Genes: GMF83680.1

518. fumiquinazoline synthase (6.3.2.-) (UF02358_C)
   L-alanine zwitterion + ATP(4-) + fumiquinazoline F-indoline-2',3'-diol → AMP(2-) + fumiquinazoline A + H2O + H+ + diphosphate(3-)  (cytosol)

519. fumiquinazoline oxidase (1.5.3.-) (UF00781_C)
   fumiquinazoline A + dioxygen → fumiquinazoline C + hydrogen peroxide  (cytosol)

520. spontaneous (UF02905_C)
   fumiquinazoline C → fumiquinazoline D  (cytosol)

521. fumiquinazoline synthase (6.3.2.-) (UF02359_C)
   L-alanine zwitterion + anthranilate + 3 ATP(4-) + L-tryptophan zwitterion → 3 AMP(2-) + fumiquinazoline F + H2O + 2 H+ + 3 diphosphate(3-)  (cytosol)

522. (1.14.13.-) (UF00366_C)
   fumiquinazoline F + H+ + NADPH(4-) + dioxygen → fumiquinazoline F-indoline-3'-ol + H2O + NADP(3-)  (cytosol)

523. (1.14.13.-) (UF00365_C)
   fumiquinazoline F-indoline-3'-ol + H+ + 2 NADPH(4-) + dioxygen → fumiquinazoline F-indoline-2',3'-diol + H2O + 2 NADP(3-)  (cytosol)

524. (1.14.13.12) (UF00387_C)
   benzoate(1-) + H+ + NADPH(4-) + dioxygen → 4-hydroxybenzoate + H2O + NADP(3-)  (cytosol)
   Genes: GMF94793.1

525. 4-hydroxybenzoate.NADPH:oxygen oxidoreductase (3-hydroxylating) (1.14.13.2|1.14.13.33) (UF00392_C)
   4-hydroxybenzoate + H+ + NADPH(4-) + dioxygen → 3,4-dihydroxybenzoate + H2O + NADP(3-)  (cytosol)
   Genes: GMF84120.1

526. benzoate.[reduced NADPH---hemoprotein reductase]:oxygen oxidoreductase (4-hydroxylating) (1.14.14.92) (UF00420_C)
   benzoate(1-) + H+ + NADPH(4-) + dioxygen → 3-hydroxybenzoate + H2O + NADP(3-)  (cytosol)
   Genes: GMF92228.1

527. L-Aspartate-4-semialdehyde:NADP+ oxidoreductase (phosphorylating) (1.2.1.11) (UF00469_C)
   4-phosphonato-L-aspartic acid(2-) + H+ + NADPH(4-) → L-aspartic acid 4-semialdehyde betaine + NADP(3-) + phosphate  (cytosol)
   Genes: GMF86454.1

528. Aldehyde:NADP+ oxidoreductase (1.2.1.5) (UF00522_C)
   2 H+ + NADPH(4-) + phenylacetate → H2O + NADP(3-) + phenylacetaldehyde  (cytosol)
   Genes: GMF83643.1 or GMF84479.1

529. glutathione:NADP+ oxidoreductase (1.8.1.7) (UF00812_C)
   oxidized glutathione + H+ + NADPH(4-) → 2 reduced glutathione + NADP(3-)  (cytosol)
   Genes: GMF84500.1

530. (3.1.3.-) (UF01607_C)
   H2O + NADPH(4-) → NADH(2-) + phosphate  (cytosol)

531. alcohol dehydrogenase (1.1.1.-)_1_1_0_0_1_1_1_0_0_1_1_1_0_0_1_1_1_0_0_1_1_1_0_0_1 (UF00005_C)
   4-hydroxybenzaldehyde + H+ + NADH(2-) → 4-hydroxybenzyl alcohol + NAD(1-)  (cytosol)

532. (1.2.3.-) 1 1 0 0 1 1 1 0 0 1 1 1 0 0 1 1 1 0 0 1 1 1 0 0 1 (UF00543_C)
   4-hydroxybenzyl alcohol + dioxygen → 4-hydroxybenzaldehyde + hydrogen peroxide  (cytosol)

533. 4-hydroxybenzaldehyde:NAD+ oxidoreductase (1.2.1.28|1.2.1.64) (UF00487_C)
   4-hydroxybenzaldehyde + H2O + NAD(1-) → 4-hydroxybenzoate + 2 H+ + NADH(2-)  (cytosol)
   Genes: GMF97402.1 or GMF97398.1

534. hydroxymethylfurfural reductase (1.1.1.-) (UF00011_C)
   2,5-furandimethanol + NAD(1-) ⇌ H+ + 5-hydroxymethylfurfural + NADH(2-)  (cytosol)

535. 4-ethylphenol dehydrogenase (1.1.1.-) (UF00012_C)
   4-ethylphenol + NAD(1-) ⇌ 4-vinylphenol + H+ + NADH(2-)  (cytosol)

536. alcohol dehydrogenase (1.1.1.1) (UF00018_C)
   3-methylthiopropanal + H+ + NADH(2-) → methionol + NAD(1-)  (cytosol)
   Genes: GMF91834.1

537. 2'-phosphotransferase (2.7.1.160) (UF01309_C)
   NAD(1-) + phosphate → ADP-D-ribose 1',2'-cyclic phosphate(3-) + H2O + nicotinamide  (cytosol)
   Genes: GMF89036.1

538. phosphohydrolase (3.1.4.-) (UF01677_C)
   ADP-D-ribose 1',2'-cyclic phosphate(3-) + H2O → ADP ribose 1''-phosphate + H+  (cytosol)

539. N-Ribosylnicotinamide:orthophosphate ribosyltransferase (2.4.2.1) (UF01116_C)
   phosphate + N-ribosylnicotinamide ⇌ H+ + nicotinamide + alpha-D-ribose 1-phosphate(2-)  (cytosol)
   Genes: GMF87919.1

540. Nicotinamide amidohydrolase (3.5.1.19) (UF01757_C)
   H2O + nicotinamide → nicotinate + ammonium  (cytosol)
   Genes: GMF93047.1 or GMF95771.1

541. Nicotinate D-ribonucleoside:orthophosphate ribosyltransferase (2.4.2.1) (UF01118_C)
   H+ + nicotinate + alpha-D-ribose 1-phosphate(2-) ⇌ D-ribosylnicotinate + phosphate  (cytosol)
   Genes: GMF87919.1

542. nicotinate D-ribonucleoside ribohydrolase (3.2.2.3) (UF01744_C)
   H2O + D-ribosylnicotinate ⇌ H+ + nicotinate + D-ribose  (cytosol)
   Genes: GMF89007.1 or GMF97191.1 or GMF93250.1

543. 5-phospho-D-ribose 1-diphosphate:nicotinate ligase (ADP. diphosphate-forming) (6.3.4.21) (UF02377_C)
   ATP(4-) + H2O + nicotinate + 5-O-phosphonato-alpha-D-ribofuranosyl diphosphate(5-) → ADP(3-) + nicotinate D-ribonucleotide(2-) + phosphate + diphosphate(3-)  (cytosol)
   Genes: GMF95208.1

544. ATP:nicotinamide-nucleotide adenylyltransferase (2.7.7.1|2.7.7.18) (UF01466_C)
   ATP(4-) + H+ + nicotinate D-ribonucleotide(2-) → deamido-NAD(2-) + diphosphate(3-)  (cytosol)
   Genes: GMF87590.1 or GMF89255.1

545. Deamino-NAD+ nucleotidohydrolase (3.6.1.9) (UF01859_C)
   deamido-NAD(2-) + H2O → AMP(2-) + 2 H+ + nicotinate D-ribonucleotide(2-)  (cytosol)
   Genes: GMF87005.1

546. nicotinamide ribonucleotide phosphohydrolase (3.1.3.5) (UF01642_C)
   H2O + nicotinate D-ribonucleotide(2-) → D-ribosylnicotinate + phosphate  (cytosol)
   Genes: GMF89131.1

547. Deamido-NAD+:L-glutamine amido-ligase (AMP-forming) (6.3.5.1) (UF02381_C)
   ATP(4-) + deamido-NAD(2-) + L-glutamine zwitterion + H2O → AMP(2-) + L-glutamate + H+ + NAD(1-) + diphosphate(3-)  (cytosol)
   Genes: GMF90880.1

548. Tetrahydrofolate:L-glutamate gamma-ligase (ADP-forming) (6.3.2.17) (UF02362_C)
   ATP(4-) + L-glutamate + tetrahydropteroyl di-L-glutamate → ADP(3-) + H+ + tetrahydropteroyltri-L-glutamate(4-) + phosphate  (cytosol)
   Genes: GMF84414.1

549. tetrahydropteroyltri-L-glutamate(4-) hydrolase (3.4.19.9) (UF01753_C)
   H2O + tetrahydropteroyltri-L-glutamate(4-) → L-glutamate + tetrahydropteroyl di-L-glutamate  (cytosol)
   Genes: GMF88697.1

550. Tetrahydrofolate:L-glutamate gamma-ligase (ADP-forming) (6.3.2.17) (UF02363_C)
   ATP(4-) + L-glutamate + (6S)-5,6,7,8-tetrahydrofolate → ADP(3-) + H+ + phosphate + tetrahydropteroyl di-L-glutamate  (cytosol)
   Genes: GMF84414.1

551. tetrahydropteroyldi-L-glutamate hydrolase (3.4.19.9) (UF01752_C)
   H2O + tetrahydropteroyl di-L-glutamate → L-glutamate + (6S)-5,6,7,8-tetrahydrofolate  (cytosol)
   Genes: GMF88697.1

552. L-glutamate:L-cysteine gamma-ligase (ADP-forming) (6.3.2.2) (UF02364_C)
   ATP(4-) + L-cysteine zwitterion + L-glutamate → ADP(3-) + L-gamma-glutamyl-L-cysteinate(1-) + H+ + phosphate  (cytosol)
   Genes: GMF84920.1

553. gamma-L-glutamyl-L-cysteine gamma-glutamyl cyclotransferase (5-oxoproline-forming) (4.3.2.9) (UF02141_C)
   L-gamma-glutamyl-L-cysteinate(1-) → 5-oxo-L-prolinate + L-cysteine zwitterion  (cytosol)
   Genes: GMF88501.1

554. 5-oxo-L-proline amidohydrolase (ATP-hydrolysing) (3.5.2.9) (UF01787_C)
   5-oxo-L-prolinate + ATP(4-) + 2 H2O → ADP(3-) + L-glutamate + H+ + phosphate  (cytosol)
   Genes: GMF90471.1

555. L-Isoleucine:2-oxoglutarate aminotransferase (2.6.1.42) (UF01221_c)
   (S)-3-methyl-2-oxopentanoate + L-glutamate → 2-oxoglutarate + L-isoleucine zwitterion  (cytosol)
   Genes: GMF83297.1 or GMF95572.1 or GMF92026.1

556. L-Isoleucine:tRNA(Ile) ligase (AMP-forming) (6.1.1.5) (UF02261_C)
   ATP(4-) + L-isoleucine zwitterion + TRNA(Ile) → AMP(2-) + Ile-tRNA(Ile) + diphosphate(3-)  (cytosol)
   Genes: GMF94439.1

557. L-Valine:2-oxoglutarate aminotransferase (2.6.1.6|2.6.1.42) (UF01230_c)
   3-methyl-2-oxobutanoate + L-glutamate → 2-oxoglutarate + L-valine zwitterion  (cytosol)
   Genes: GMF83297.1 or GMF95572.1 or GMF92026.1

558. L-Valine:tRNAVal ligase (AMP-forming) (6.1.1.9) (UF02264_C)
   ATP(4-) + TRNA(Val) + L-valine zwitterion → AMP(2-) + diphosphate(3-) + Val-tRNA(Val)  (cytosol)
   Genes: GMF92804.1

559. L-Cysteine:tRNA(Cys) ligase (AMP-forming) (6.1.1.16) (UF02251_C)
   ATP(4-) + L-cysteine zwitterion + TRNA(Cys) → AMP(2-) + Cys-tRNA(Cys) + diphosphate(3-)  (cytosol)
   Genes: GMF95325.1

560. ATP:NAD+ 2'-phosphotransferase (2.7.1.23) (UF01320_C)
   ATP(4-) + NAD(1-) → ADP(3-) + H+ + NADP(3-)  (cytosol)
   Genes: GMF85271.1

561. NAD+ glycohydrolase (3.2.2.5) (UF01746_C)
   H2O + NAD(1-) → ADP-D-ribose(2-) + H+ + nicotinamide  (cytosol)
   Genes: GMF87383.1

562. (3.6.1.13|3.6.1.21|3.6.1.53|3.6.1.-) (UF01825_C)
   ADP-D-ribose(2-) + H2O → AMP(2-) + 2 H+ + aldehydo-D-ribose 5-phosphate(2-)  (cytosol)
   Genes: GMF93035.1

563. uracil hydro-lyase (adding D-ribose 5-phosphate pseudouridine-5'-phosphate-forming) (4.2.1.70) (UF02108_C), EC 5.4.99.-, 5.4.99.25, 5.4.99.44, 5.4.99.45
   aldehydo-D-ribose 5-phosphate(2-) + uracil → H2O + pseudouridine 5'-phosphate(2-)  (cytosol)
   Genes: GMF87396.1

564. pseudouridine-5'-phosphate phosphohydrolase (3.1.3.96) (UF01676_C)
   H2O + pseudouridine 5'-phosphate(2-) → phosphate + pseudouridine  (cytosol)
   Genes: GMF83366.1

565. D-ribose-5-phosphate aldose-ketose-isomerase (5.3.1.6) (UF02170_C)
   D-ribulose 5-phosphate ⇌ aldehydo-D-ribose 5-phosphate(2-)  (cytosol)
   Genes: GMF83385.1

566. D-Ribose 1.5-phosphomutase (5.4.2.2|5.4.2.7) (UF02227_C)
   alpha-D-ribose 1-phosphate(2-) ⇌ aldehydo-D-ribose 5-phosphate(2-)  (cytosol)
   Genes: GMF85563.1

567. (3.6.1.21) (UF01831_C)
   ADP-D-ribose(2-) + H2O → AMP(2-) + 2 H+ + alpha-D-ribose 1-phosphate(2-)  (cytosol)
   Genes: GMF90291.1

568. NAD+ phosphohydrolase (3.6.1.9|3.6.1.22) (UF01861_C)
   H2O + NAD(1-) → AMP(2-) + 2 H+ + NMN(-)  (cytosol)
   Genes: GMF90878.1

569. ATP:nicotinamide-nucleotide adenylyltransferase (2.7.7.1|2.7.7.18) (UF01465_C)
   ATP(4-) + H+ + NMN(-) → NAD(1-) + diphosphate(3-)  (cytosol)
   Genes: GMF87590.1 or GMF89255.1

570. trans-cinnamate beta-oxidation, three-step reaction (addition of water, oxidation, cleavage) (4.2.1.17|1.1.1.35|2.3.1.169 (UF01978_C)
   trans-cinnamate(1-) + 2 H2O + NAD(1-) → acetate + benzoate(1-) + 2 H+ + NADH(2-)  (cytosol)
   Genes: GMF90040.1 or GMF89821.1

571. L-iditol:NAD+ 2-oxidoreductase (1.1.1.14) (UF00057_C)
   L-iditol + NAD(1-) ⇌ H+ + NADH(2-) + L-sorbopyranose  (cytosol)
   Genes: GMF89759.1

572. Alditol:NAD+ 1-oxidoreductase (1.1.1.21) (UF00079_C)
   NAD(1-) + L-threitol ⇌ L-erythrulose + H+ + NADH(2-)  (cytosol)
   Genes: GMF86720.1

573. erythrose reductase (1.1.1.21) (UF00080_C)
   D-erythrose + H+ + NADH(2-) → erythritol + NAD(1-)  (cytosol)
   Genes: GMF86720.1

574. D-arabinitol:NAD+ 2-oxidoreductase (D-ribulose-forming) (1.1.1.250) (UF00092_C)
   D-arabinitol + NAD(1-) ⇌ H+ + NADH(2-) + D-ribulose  (cytosol)
   Genes: GMF96519.1 or GMF86195.1

575. xylitol:NAD+ oxidoreductase (1.1.1.307) (UF00124_C)
   H+ + NADH(2-) + D-xylose → NAD(1-) + xylitol  (cytosol)
   Genes: GMF93459.1

576. L-rhamnose:NAD+ 1-oxidoreductase (1.1.1.378) (UF00233_C)
   NAD(1-) + L-rhamnose → H+ + NADH(2-) + L-rhamnono-1,4-lactone  (cytosol)
   Genes: GMF90078.1

577. xylitol:NAD+ 2-oxidoreductase (D-xylulose-forming) (1.1.1.9|1.1.1.14) (UF00274_C)
   NAD(1-) + xylitol ⇌ H+ + NADH(2-) + D-xylulose  (cytosol)
   Genes: GMF85629.1 or GMF85281.1 or GMF95413.1

578. Benzyl alcohol:NAD+ oxidoreductase (1.1.1.90) (UF00277_C)
   benzaldehyde + H+ + NADH(2-) → benzyl alcohol + NAD(1-)  (cytosol)
   Genes: GMF88632.1

579. Benzaldehyde:NAD+ oxidoreductase (1.2.1.28) (UF00486_C)
   benzaldehyde + H2O + NAD(1-) → benzoate(1-) + 2 H+ + NADH(2-)  (cytosol)
   Genes: GMF97402.1 or GMF97398.1

580. 3-Hydroxy-2-methylpropanoate:NAD+ oxidoreductase (1.1.1.31|1.1.1.35) (UF00126_c)
   H+ + (S)-methylmalonate semialdehyde + NADH(2-) → (S)-3-hydroxyisobutyrate + NAD(1-)  (cytosol)
   Genes: GMF88620.1

581. Indole-3-acetaldehyde:NAD+ oxidoreductase (1.2.1.3) (UF00489_C)
   H2O + indol-3-ylacetaldehyde + NAD(1-) → 2 H+ + indole-3-acetate + NADH(2-)  (cytosol)
   Genes: GMF85374.1

582. furfuryl alcohol dehydrogenase (1.1.1.-)_0_1_0_1_0_0_1_0_1_0_0_1_0_1_0_0_1_0_1_0_0_1_0_1_0 (UF00008_C)
   furfural + H+ + NADH(2-) → furfuryl alcohol + NAD(1-)  (cytosol)

583. 3-aminopropanal:NAD+ oxidoreductase (1.2.1.3|1.2.1.5|1.2.1.19) (UF00496_C)
   3-aminopropanal + H2O + NAD(1-) → beta-alanine zwitterion + H+ + NADH(2-)  (cytosol)
   Genes: GMF83643.1 or GMF84479.1

584. 4-Aminobutyraldehyde:NAD+ oxidoreductase(1.2.1.3|1.2.1.19|1.2.1.-) (UF00492_c)
   4-ammoniobutanal + H2O + NAD(1-) → 4-aminobutanoate + 3 H+ + NADH(2-)  (cytosol)
   Genes: GMF85374.1

585. ATP:D-xylulose 5-phosphotransferase (2.7.1.17) (UF01312_C)
   ATP(4-) + D-xylulose → ADP(3-) + H+ + D-xylulose 5-phosphate  (cytosol)
   Genes: GMF95315.1

586. D-xylulose 5-phosphate D-glyceraldehyde-3-phosphate-lyase (adding phosphate acetyl-phosphate-forming) (4.1.2.9) (UF01946_C)
   phosphate + D-xylulose 5-phosphate → acetyl phosphate(2-) + D-glyceraldehyde 3-phosphate(2-) + H2O  (cytosol)
   Genes: GMF84966.1